RECON1 (escher/escher.github.io): Transport, Nuclear
Organism: Homo sapiens
61 reactions.
The model file names no subsystems; reactions are grouped by the subsystem or pathway that their identifiers have in BiGG, VMH, KEGG or MetaCyc, so a group may be only a fragment of its pathway.

reaction | equation | compartment | EC | gene rule | PMID
35CGMPtn: 35cGMP nuclear transport | 3',5'-Cyclic GMP [cytosol] ⇌ 3',5'-Cyclic GMP [nucleus] | several | - | - | -
ACCOAtn: acetyl-CoA transport, nuclear | Acetyl-CoA [cytosol] ⇌ Acetyl-CoA [nucleus] | several | - | - | -
ACHtn: Acetylcholin transport, nuclear trhough pores | Acetylcholine [nucleus] ⇌ Acetylcholine [cytosol] | several | - | - | -
ACNAMtn: N-acetylneuraminate nuclear import | N-Acetylneuraminate [cytosol] → N-Acetylneuraminate [nucleus] | several | - | - | -
AHCYStn: S-adenosyl-L-homocysteine nuclear transport | S-Adenosyl-L-homocysteine [cytosol] ⇌ S-Adenosyl-L-homocysteine [nucleus] | several | - | - | -
AMETtn: S-adenosyl-L-methionine nuclear transport | S-Adenosyl-L-methionine [cytosol] ⇌ S-Adenosyl-L-methionine [nucleus] | several | - | - | -
ATPtn: ATP diffusion in nucleus | ATP [cytosol] ⇌ ATP [nucleus] | several | - | - | -
BIOCYTtn: biocytin transport, nuclear | Biocytin [cytosol] ⇌ Biocytin [nucleus] | several | - | - | -
BTNtn: Biotin transport, nuclear | Biotin [cytosol] ⇌ Biotin [nucleus] | several | - | - | -
CHOLtn: Choline transport, nuclear through pores | Choline [cytosol] ⇌ Choline [nucleus] | several | - | - | -
CMPACNAtn: CMP-Sia nuclear export | CMP-N-acetylneuraminate [nucleus] → CMP-N-acetylneuraminate [cytosol] | several | - | - | -
CO2tn: CO2 nuclear transport via diffusion | CO2 [nucleus] ⇌ CO2 [cytosol] | several | - | - | -
COAtn: coenzyme A transport, nuclear | Coenzyme A [cytosol] ⇌ Coenzyme A [nucleus] | several | - | - | -
CTPtn: CTP diffusion in nucleus | CTP [cytosol] ⇌ CTP [nucleus] | several | - | - | -
CYTDtn: cytidine  transport in nucleus | Cytidine [cytosol] ⇌ Cytidine [nucleus] | several | - | - | -
DATPtn: dATP diffusion in nucleus | dATP [cytosol] ⇌ dATP [nucleus] | several | - | - | -
DCTPtn: dCTP diffusion in nucleus | dCTP [cytosol] ⇌ dCTP [nucleus] | several | - | - | -
DGTPtn: dGTP diffusion in nucleus | dGTP [cytosol] ⇌ dGTP [nucleus] | several | - | - | -
DIDPtn: dIDP nuclear transport | dIDP [cytosol] ⇌ dIDP [nucleus] | several | - | - | -
DITPtn: dITP nuclear transport | dITP [cytosol] ⇌ dITP [nucleus] | several | - | - | -
DNADtn: dNAD transport, nuclear trhough pore | Deamino-NAD+ [cytosol] ⇌ Deamino-NAD+ [nucleus] | several | - | - | -
DTDPtn: dTDP nuclear transport | dTDP [cytosol] ⇌ dTDP [nucleus] | several | - | - | -
DTTPtn: dTTP diffusion in nucleus | dTTP [cytosol] ⇌ dTTP [nucleus] | several | - | - | -
DUDPtn: dUDP nuclear transport | dUDP [cytosol] ⇌ dUDP [nucleus] | several | - | - | -
DUMPtn: dUMP nuclear transport | dUMP [cytosol] ⇌ dUMP [nucleus] | several | - | - | -
DURItn: deoxyuridine  transport in nucleus | Deoxyuridine [cytosol] ⇌ Deoxyuridine [nucleus] | several | - | - | -
FORtrn: Formate transport, nuclear | Formate [cytosol] ⇌ Formate [nucleus] | several | - | - | -
GMPtn: GMP nuclear transport | GMP [cytosol] ⇌ GMP [nucleus] | several | - | - | -
GTPtn: GTP diffusion in nucleus | GTP [cytosol] ⇌ GTP [nucleus] | several | - | - | -
H2O2tn: hydrogen peroxide nuclear transport | Hydrogen peroxide [cytosol] ⇌ Hydrogen peroxide [nucleus] | several | - | - | -
H2Otn: H2O transport, nuclear | H2O [nucleus] ⇌ H2O [cytosol] | several | - | - | -
HRETNtn: 4-hydroxyretinoic acid transport, Nuclear | 4 hydroxy retinoic acid [cytosol] ⇌ 4 hydroxy retinoic acid [nucleus] | several | - | - | -
IDPtn: IDP nuclear transport | IDP [cytosol] ⇌ IDP [nucleus] | several | - | - | -
ITPtn: ITP nuclear transport | ITP [cytosol] ⇌ ITP [nucleus] | several | - | - | -
LYStn: L-lysine transport, nuclear | L-Lysine [cytosol] ⇌ L-Lysine [nucleus] | several | - | - | -
MI13456Ptn: inositol 1,3,4,5,6-pentakisphosphate nuclear transport (diffusion) | 1D-myo-Inositol 1,3,4,5,6-pentakisphosphate [cytosol] ⇌ 1D-myo-Inositol 1,3,4,5,6-pentakisphosphate [nucleus] | several | - | - | -
MI1346Ptn: 1D-myo-Inositol 1,3,4,6-tetrakisphosphate nuclear transport (diffusion) | 1D-myo-Inositol 1,3,4,6-tetrakisphosphate [cytosol] ⇌ 1D-myo-Inositol 1,3,4,6-tetrakisphosphate [nucleus] | several | - | - | -
MI14Ptn: inositol 1,4-bisphosphate nuclear transport (diffusion) | 1D-myo-Inositol 1,4-bisphosphate [cytosol] ⇌ 1D-myo-Inositol 1,4-bisphosphate [nucleus] | several | - | - | -
MINOHPtn: inositol hexakisphosphate nuclear transport (diffusion) | myo-Inositol hexakisphosphate [cytosol] ⇌ myo-Inositol hexakisphosphate [nucleus] | several | - | - | -
NADtn: NAD transport, nuclear through pores | Nicotinamide adenine dinucleotide [nucleus] ⇌ Nicotinamide adenine dinucleotide [cytosol] | several | - | - | -
NH4tn: ammonia nuclear transport | Ammonium [cytosol] ⇌ Ammonium [nucleus] | several | - | - | -
NICRNTtn: NICRNT transport, nuclear trhough pore | Nicotinate D-ribonucleotide [cytosol] ⇌ Nicotinate D-ribonucleotide [nucleus] | several | - | - | -
NMNtn: NMN transport, nuclear trhough pore | NMN [cytosol] ⇌ NMN [nucleus] | several | - | - | -
NTMELYStner: protein trimethyl lysine transport (nucleus to ER) | Protein N6,N6,N6-trimethyl-L-lysine [nucleus] → Protein N6,N6,N6-trimethyl-L-lysine [endoplasmic reticulum] | several | - | - | -
O2Stn: superoxide anion transport via diffusion (nucleus) | Superoxide anion [cytosol] ⇌ Superoxide anion [nucleus] | several | - | - | -
O2tn: O2 nuclear transport | O2 [cytosol] ⇌ O2 [nucleus] | several | - | - | -
ORETNtn: 4-oxo-retinoic acid transport, Nuclear | 4-oxo-retonoic acid [cytosol] ⇌ 4-oxo-retonoic acid [nucleus] | several | - | - | -
ORETNtn2: 13-cis-4-oxo-retinoic acid transport, Nuclear | 13-cis-oxo-retinoic acid [cytosol] ⇌ 13-cis-oxo-retinoic acid [nucleus] | several | - | - | -
PAIL45P_HStn: phosphatidylinositol 4,5-bisphosphate nuclear transport (diffusion) | phosphatidylinositol 4,5-bisphosphate (Homo sapiens) [cytosol] ⇌ phosphatidylinositol 4,5-bisphosphate (Homo sapiens) [nucleus] | several | - | - | -
PAIL4P_HStn: phosphatidylinositol 4-phosphate nuclear transport (diffusion) | 1-Phosphatidyl-1D-myo-inositol 4-phosphate (Homo sapiens) [cytosol] ⇌ 1-Phosphatidyl-1D-myo-inositol 4-phosphate (Homo sapiens) [nucleus] | several | - | - | -
PAIL_HStn: phosphatidylinositol nuclear transport (diffusion) | pail_hs(c) [cytosol] ⇌ phosphatidylinositol (homo sapiens) [nucleus] | several | - | - | -
PA_HStn: phosphatidate transport, nuclear | phosphatidic acid (homo sapiens) [cytosol] ⇌ phosphatidic acid (homo sapiens) [nucleus] | several | - | - | -
PEPLYStn: peptide (lysine) nuclear transport via diffusion | Peptidyl-L-lysine [extracellular space] ⇌ Peptidyl-L-lysine [nucleus] | several | - | - | -
PItn: phosphate transport, nuclear | Phosphate [nucleus] ⇌ Phosphate [cytosol] | several | - | - | -
PPMI12346Ptn: 5-diphosphatidylinositol pentakisphosphate nuclear transport (diffusion) | 5-Diphosphoinositol pentakisphosphate [cytosol] ⇌ 5-Diphosphoinositol pentakisphosphate [nucleus] | several | - | - | -
PPMI1346Ptn: diphosphatidylinositol tetrakisphosphate nuclear transport (diffusion) | Diphosphoinositol tetrakisphosphate [cytosol] ⇌ Diphosphoinositol tetrakisphosphate [nucleus] | several | - | - | -
PPPItn: Inorganic triphosphate transport through nuclear pore | Inorganic triphosphate [cytosol] ⇌ Inorganic triphosphate [nucleus] | several | - | - | -
RAtn: Retinoate transport, nuclear | Retinoate [cytosol] ⇌ Retinoate [nucleus] | several | - | - | -
RAtn3: 13-cis-retinoic acid transport, nuclear | 13-cis-retinoate [cytosol] ⇌ 13-cis-retinoate [nucleus] | several | - | - | -
UTPtn: UTP diffusion in nucleus | UTP [cytosol] ⇌ UTP [nucleus] | several | - | - | -
Uritn: uridine  transport in nucleus | Uridine [cytosol] ⇌ Uridine [nucleus] | several | - | - | -